A KEGG organism pathway
Organism: Methylobacterium sp. DM1 (Prokaryotes > Bacteria > Alphaproteobacteria > Methylobacterium)
Derived from the reference map by orthology, which does not show that the pathway is active here.
Only part of this genome's gene assignments is listed here.

## Reactions
* L-Tyrosine => L-Tyrosyl-tRNA(Tyr). ATP + L-Tyrosine + tRNA(Tyr) <=> AMP + Diphosphate + L-Tyrosyl-tRNA(Tyr) (R02918, EC 6.1.1.1). Catalysed by tyrosyl-tRNA synthetase: C0214_16530.
* L-Alanine => L-Alanyl-tRNA. ATP + L-Alanine + tRNA(Ala) <=> AMP + Diphosphate + L-Alanyl-tRNA (R03038, EC 6.1.1.7). Catalysed by alanyl-tRNA synthetase: C0214_14640.
* L-Arginine => L-Arginyl-tRNA(Arg). ATP + L-Arginine + tRNA(Arg) <=> AMP + Diphosphate + L-Arginyl-tRNA(Arg) (R03646, EC 6.1.1.19). Catalysed by arginyl-tRNA synthetase: C0214_18630.
* L-Asparaginyl-tRNA(Asn) => L-Aspartyl-tRNA(Asn). L-Asparaginyl-tRNA(Asn) + L-Glutamate + Orthophosphate + ADP <=> L-Aspartyl-tRNA(Asn) + L-Glutamine + ATP + H2O (R04212, EC 6.3.5.6). Catalysed by aspartyl-tRNA(Asn)/glutamyl-tRNA(Gln) amidotransferase subunit A: gatA (C0214_18315); aspartyl-tRNA(Asn)/glutamyl-tRNA(Gln) amidotransferase subunit B: gatB (C0214_16930); aspartyl-tRNA(Asn)/glutamyl-tRNA(Gln) amidotransferase subunit C: C0214_18310.
* L-Cysteine => L-Cysteinyl-tRNA(Cys). ATP + L-Cysteine + tRNA(Cys) <=> AMP + Diphosphate + L-Cysteinyl-tRNA(Cys) (R03650, EC 6.1.1.16). Catalysed by cysteinyl-tRNA synthetase: C0214_26000.
* Glutaminyl-tRNA => L-Glutamyl-tRNA(Gln). Glutaminyl-tRNA + L-Glutamate + Orthophosphate + ADP <=> L-Glutamyl-tRNA(Gln) + L-Glutamine + ATP + H2O (R03905, EC 6.3.5.7). Catalysed by aspartyl-tRNA(Asn)/glutamyl-tRNA(Gln) amidotransferase subunit A: gatA; aspartyl-tRNA(Asn)/glutamyl-tRNA(Gln) amidotransferase subunit B: gatB; aspartyl-tRNA(Asn)/glutamyl-tRNA(Gln) amidotransferase subunit C: C0214_18310.
* Glycine => Glycyl-tRNA(Gly). ATP + Glycine + tRNA(Gly) <=> AMP + Diphosphate + Glycyl-tRNA(Gly) (R03654, EC 6.1.1.14). Catalysed by glycyl-tRNA synthetase alpha chain: C0214_17240; glycyl-tRNA synthetase beta chain: C0214_17225.
* L-Histidine => L-Histidyl-tRNA(His). ATP + L-Histidine + tRNA(His) <=> AMP + Diphosphate + L-Histidyl-tRNA(His) (R03655, EC 6.1.1.21). Catalysed by histidyl-tRNA synthetase: C0214_10065.
* L-Isoleucine => L-Isoleucyl-tRNA(Ile). ATP + L-Isoleucine + tRNA(Ile) <=> AMP + Diphosphate + L-Isoleucyl-tRNA(Ile) (R03656, EC 6.1.1.5). Catalysed by isoleucyl-tRNA synthetase: C0214_13050.
* L-Leucine => L-Leucyl-tRNA. ATP + L-Leucine + tRNA(Leu) <=> AMP + Diphosphate + L-Leucyl-tRNA (R03657, EC 6.1.1.4). Catalysed by leucyl-tRNA synthetase: C0214_09940.
* L-Lysine => L-Lysyl-tRNA. ATP + L-Lysine + tRNA(Lys) <=> AMP + Diphosphate + L-Lysyl-tRNA (R03658, EC 6.1.1.6). Catalysed by lysyl-tRNA synthetase, class I: C0214_16490.
* L-Methionine => L-Methionyl-tRNA. ATP + L-Methionine + tRNA(Met) <=> AMP + Diphosphate + L-Methionyl-tRNA (R03659, EC 6.1.1.10). Catalysed by methionyl-tRNA synthetase: C0214_22965.
* L-Methionyl-tRNA + 10-Formyltetrahydrofolate <=> Tetrahydrofolate + N-Formylmethionyl-tRNA (R03940, EC 2.1.2.9). Catalysed by methionyl-tRNA formyltransferase: C0214_04530, C0214_09665, C0214_14350.
* L-Phenylalanine => L-Phenylalanyl-tRNA(Phe). ATP + L-Phenylalanine + tRNA(Phe) <=> AMP + Diphosphate + L-Phenylalanyl-tRNA(Phe) (R03660, EC 6.1.1.20). Catalysed by phenylalanyl-tRNA synthetase alpha chain: C0214_09695; phenylalanyl-tRNA synthetase beta chain: C0214_09690.
* L-Proline => L-Prolyl-tRNA(Pro). ATP + L-Proline + tRNA(Pro) <=> AMP + Diphosphate + L-Prolyl-tRNA(Pro) (R03661, EC 6.1.1.15). Catalysed by prolyl-tRNA synthetase: C0214_04610.
* L-Serine => L-Seryl-tRNA(Ser). ATP + L-Serine + tRNA(Ser) <=> AMP + Diphosphate + L-Seryl-tRNA(Ser) (R03662, EC 6.1.1.11). Catalysed by seryl-tRNA synthetase: C0214_23245.
* L-Threonine => L-Threonyl-tRNA(Thr). ATP + L-Threonine + tRNA(Thr) <=> AMP + Diphosphate + L-Threonyl-tRNA(Thr) (R03663, EC 6.1.1.3). Catalysed by threonyl-tRNA synthetase: C0214_13030.
* L-Tryptophan => L-Tryptophanyl-tRNA(Trp). ATP + L-Tryptophan + tRNA(Trp) <=> AMP + Diphosphate + L-Tryptophanyl-tRNA(Trp) (R03664, EC 6.1.1.2). Catalysed by tryptophanyl-tRNA synthetase: trpS (C0214_01290).
* L-Valine => L-Valyl-tRNA(Val). ATP + L-Valine + tRNA(Val) <=> AMP + Diphosphate + L-Valyl-tRNA(Val) (R03665, EC 6.1.1.9). Catalysed by valyl-tRNA synthetase: C0214_25740.
* L-Aspartate => L-Aspartyl-tRNA(Asp). tRNA(Asp) + L-Aspartate + ATP <=> L-Aspartyl-tRNA(Asp) + Diphosphate + AMP (R05577, EC 6.1.1.12). Catalysed by aspartyl-tRNA synthetase: C0214_22065.
* L-Glutamate => L-Glutamyl-tRNA(Glu). tRNA(Glu) + L-Glutamate + ATP <=> L-Glutamyl-tRNA(Glu) + Diphosphate + AMP (R05578, EC 6.1.1.17). Catalysed by glutamyl-tRNA synthetase: C0214_25680, C0214_26040.
* L-Serine => L-Seryl-tRNA(Sec). ATP + L-Serine + tRNA(Sec) <=> AMP + Diphosphate + L-Seryl-tRNA(Sec) (R08218, EC 6.1.1.11). Catalysed by seryl-tRNA synthetase: C0214_23245.

## Other genes on the map
* C0214_07720: tRNA-Met [K14230]
* C0214_14780: tRNA-Phe [K14231]

Name of this pathway: Aminoacyl-tRNA biosynthesis - Methylobacterium sp. DM1
KEGG pathway metd00970
Class: Genetic Information Processing > Translation
